Miscellaneous in Mus musculus (part 1 of 3)
Subsystem of Mus musculus (SchroederLabWSU/ecMMU1868-TPS), a genome-scale metabolic model of Mus musculus. It holds 409 reactions and 121 genes.

- 2 Hydrogen Peroxide [peroxisome] + 0.00030617 prot_P24270 [cytoplasm] => 2 H2O [peroxisome] + Oxygen [peroxisome]. Catalase A  peroxisomal (EC 1.11.1.21, 1.11.1.6), encoded by Cat. Rhea 20309, 20310; KEGG R00009; MetaNetX MNXR96455.
- Farnesyl Diphosphate + 7 Isopentenyl Diphosphate + 0.912804 prot_standard => All Trans Decaprenyl Diphosphate + 7 Diphosphate in the cytoplasm. Decaprenyl synthase (EC 2.5.1.91), no gene assigned. Rhea 27802, 27803; KEGG R09249; MetaNetX MNXR97778.
- CO2 + H2O + 8.6779e-06 prot_P16015 => H+ + Bicarbonate in the cytoplasm. HCO3 equilibration reaction (EC 4.2.1.1), encoded by Ca3. Rhea 10748, 10749; KEGG R00132, R10092; MetaNetX MNXR100482.
- H+ + Bicarbonate + 8.6779e-06 prot_P16015 => CO2 + H2O in the cytoplasm. HCO3 equilibration reaction (reversible) (EC 4.2.1.1), encoded by Ca3. Rhea 10748, 10749; KEGG R00132, R10092; MetaNetX MNXR100482.
- H+ + Bicarbonate + 8.96779e-06 prot_B1ARR4 => CO2 + H2O in the cytoplasm. HCO3 equilibration reaction (reversible) (EC 4.2.1.1), encoded by Ca6. Rhea 10748, 10749; KEGG R00132, R10092; MetaNetX MNXR100482.
- H+ + Bicarbonate + 1.17299e-05 prot_A0A0R4J0W4 => CO2 + H2O in the cytoplasm. HCO3 equilibration reaction (reversible) (EC 4.2.1.1), encoded by Ca12. Rhea 10748, 10749; KEGG R00132, R10092; MetaNetX MNXR100482.
- H+ + Bicarbonate + 8.724e-06 prot_Q9D6N1 => CO2 + H2O in the cytoplasm. HCO3 equilibration reaction (reversible) (EC 4.2.1.1), encoded by Ca13. Rhea 10748, 10749; KEGG R00132, R10092; MetaNetX MNXR100482.
- H+ + Bicarbonate + 1.03703e-05 prot_Q3U3I1 => CO2 + H2O in the cytoplasm. HCO3 equilibration reaction (reversible) (EC 4.2.1.1), encoded by Ca4. Rhea 10748, 10749; KEGG R00132, R10092; MetaNetX MNXR100482.
- H+ + Bicarbonate + 6.98138e-06 prot_G3XA26 => CO2 + H2O in the cytoplasm. HCO3 equilibration reaction (reversible) (EC 4.2.1.1), encoded by Ca7. Rhea 10748, 10749; KEGG R00132, R10092; MetaNetX MNXR100482.
- H+ + Bicarbonate + 0.160883 prot_D3Z4J8 => CO2 + H2O in the cytoplasm. HCO3 equilibration reaction (reversible) (EC 4.2.1.1), encoded by Ca14. Rhea 10748, 10749; KEGG R00132, R10092; MetaNetX MNXR100482.
- H+ + Bicarbonate + 2.91726e-06 prot_D3YYQ4 => CO2 + H2O in the cytoplasm. HCO3 equilibration reaction (reversible) (EC 4.2.1.1), encoded by Ca1. Rhea 10748, 10749; KEGG R00132, R10092; MetaNetX MNXR100482.
- H+ + Bicarbonate + 1.07923e-05 prot_A1ECK8 => CO2 + H2O in the cytoplasm. HCO3 equilibration reaction (reversible) (EC 4.2.1.1), encoded by Ca9. Rhea 10748, 10749; KEGG R00132, R10092; MetaNetX MNXR100482.
- H+ + Bicarbonate + 3.79551e-06 prot_A0A0A6YX78 => CO2 + H2O in the cytoplasm. HCO3 equilibration reaction (reversible) (EC 4.2.1.1), encoded by Ca2. Rhea 10748, 10749; KEGG R00132, R10092; MetaNetX MNXR100482.
- CO2 + H2O + 8.96779e-06 prot_B1ARR4 => H+ + Bicarbonate in the cytoplasm. HCO3 equilibration reaction (EC 4.2.1.1), encoded by Ca6. Rhea 10748, 10749; KEGG R00132, R10092; MetaNetX MNXR100482.
- CO2 + H2O + 1.17299e-05 prot_A0A0R4J0W4 => H+ + Bicarbonate in the cytoplasm. HCO3 equilibration reaction (EC 4.2.1.1), encoded by Ca12. Rhea 10748, 10749; KEGG R00132, R10092; MetaNetX MNXR100482.
- CO2 + H2O + 8.724e-06 prot_Q9D6N1 => H+ + Bicarbonate in the cytoplasm. HCO3 equilibration reaction (EC 4.2.1.1), encoded by Ca13. Rhea 10748, 10749; KEGG R00132, R10092; MetaNetX MNXR100482.
- CO2 + H2O + 1.03703e-05 prot_Q3U3I1 => H+ + Bicarbonate in the cytoplasm. HCO3 equilibration reaction (EC 4.2.1.1), encoded by Ca4. Rhea 10748, 10749; KEGG R00132, R10092; MetaNetX MNXR100482.
- CO2 + H2O + 6.98138e-06 prot_G3XA26 => H+ + Bicarbonate in the cytoplasm. HCO3 equilibration reaction (EC 4.2.1.1), encoded by Ca7. Rhea 10748, 10749; KEGG R00132, R10092; MetaNetX MNXR100482.
- CO2 + H2O + 0.116038 prot_D3Z4J8 => H+ + Bicarbonate in the cytoplasm. HCO3 equilibration reaction (EC 4.2.1.1), encoded by Ca14. Rhea 10748, 10749; KEGG R00132, R10092; MetaNetX MNXR100482.
- CO2 + H2O + 2.91726e-06 prot_D3YYQ4 => H+ + Bicarbonate in the cytoplasm. HCO3 equilibration reaction (EC 4.2.1.1), encoded by Ca1. Rhea 10748, 10749; KEGG R00132, R10092; MetaNetX MNXR100482.
- CO2 + H2O + 1.07923e-05 prot_A1ECK8 => H+ + Bicarbonate in the cytoplasm. HCO3 equilibration reaction (EC 4.2.1.1), encoded by Ca9. Rhea 10748, 10749; KEGG R00132, R10092; MetaNetX MNXR100482.
- CO2 + H2O + 3.79551e-06 prot_A0A0A6YX78 => H+ + Bicarbonate in the cytoplasm. HCO3 equilibration reaction (EC 4.2.1.1), encoded by Ca2. Rhea 10748, 10749; KEGG R00132, R10092; MetaNetX MNXR100482.
- CO2 [extracellular] + H2O [extracellular] + 1.17299e-05 prot_A0A0R4J0W4 [cytoplasm] => H+ [extracellular] + Bicarbonate [extracellular]. HCO3 equilibration reaction, extracellular (EC 4.2.1.1), encoded by Ca12. Rhea 10748, 10749; KEGG R00132, R10092; MetaNetX MNXR100482.
- H+ [extracellular] + Bicarbonate [extracellular] + 1.17299e-05 prot_A0A0R4J0W4 [cytoplasm] => CO2 [extracellular] + H2O [extracellular]. HCO3 equilibration reaction, extracellular (reversible) (EC 4.2.1.1), encoded by Ca12. Rhea 10748, 10749; KEGG R00132, R10092; MetaNetX MNXR100482.
- H+ [extracellular] + Bicarbonate [extracellular] + 8.724e-06 prot_Q9D6N1 [cytoplasm] => CO2 [extracellular] + H2O [extracellular]. HCO3 equilibration reaction, extracellular (reversible) (EC 4.2.1.1), encoded by Ca13. Rhea 10748, 10749; KEGG R00132, R10092; MetaNetX MNXR100482.
- H+ [extracellular] + Bicarbonate [extracellular] + 3.79551e-06 prot_A0A0A6YX78 [cytoplasm] => CO2 [extracellular] + H2O [extracellular]. HCO3 equilibration reaction, extracellular (reversible) (EC 4.2.1.1), encoded by Ca2. Rhea 10748, 10749; KEGG R00132, R10092; MetaNetX MNXR100482.
- H+ [extracellular] + Bicarbonate [extracellular] + 1.07923e-05 prot_A1ECK8 [cytoplasm] => CO2 [extracellular] + H2O [extracellular]. HCO3 equilibration reaction, extracellular (reversible) (EC 4.2.1.1), encoded by Ca9. Rhea 10748, 10749; KEGG R00132, R10092; MetaNetX MNXR100482.
- H+ [extracellular] + Bicarbonate [extracellular] + 0.160883 prot_D3Z4J8 [cytoplasm] => CO2 [extracellular] + H2O [extracellular]. HCO3 equilibration reaction, extracellular (reversible) (EC 4.2.1.1), encoded by Ca14. Rhea 10748, 10749; KEGG R00132, R10092; MetaNetX MNXR100482.
- H+ [extracellular] + Bicarbonate [extracellular] + 8.96779e-06 prot_B1ARR4 [cytoplasm] => CO2 [extracellular] + H2O [extracellular]. HCO3 equilibration reaction, extracellular (reversible) (EC 4.2.1.1), encoded by Ca6. Rhea 10748, 10749; KEGG R00132, R10092; MetaNetX MNXR100482.
- H+ [extracellular] + Bicarbonate [extracellular] + 2.91726e-06 prot_D3YYQ4 [cytoplasm] => CO2 [extracellular] + H2O [extracellular]. HCO3 equilibration reaction, extracellular (reversible) (EC 4.2.1.1), encoded by Ca1. Rhea 10748, 10749; KEGG R00132, R10092; MetaNetX MNXR100482.
- H+ [extracellular] + Bicarbonate [extracellular] + 1.03703e-05 prot_Q3U3I1 [cytoplasm] => CO2 [extracellular] + H2O [extracellular]. HCO3 equilibration reaction, extracellular (reversible) (EC 4.2.1.1), encoded by Ca4. Rhea 10748, 10749; KEGG R00132, R10092; MetaNetX MNXR100482.
- H+ [extracellular] + Bicarbonate [extracellular] + 6.98138e-06 prot_G3XA26 [cytoplasm] => CO2 [extracellular] + H2O [extracellular]. HCO3 equilibration reaction, extracellular (reversible) (EC 4.2.1.1), encoded by Ca7. Rhea 10748, 10749; KEGG R00132, R10092; MetaNetX MNXR100482.
- H+ [extracellular] + Bicarbonate [extracellular] + 2.39364 prot_P28651 [cytoplasm] => CO2 [extracellular] + H2O [extracellular]. HCO3 equilibration reaction, extracellular (reversible) (EC 4.2.1.1), encoded by Ca8. Rhea 10748, 10749; KEGG R00132, R10092; MetaNetX MNXR100482.
- CO2 [extracellular] + H2O [extracellular] + 8.724e-06 prot_Q9D6N1 [cytoplasm] => H+ [extracellular] + Bicarbonate [extracellular]. HCO3 equilibration reaction, extracellular (EC 4.2.1.1), encoded by Ca13. Rhea 10748, 10749; KEGG R00132, R10092; MetaNetX MNXR100482.
- CO2 [extracellular] + H2O [extracellular] + 3.79551e-06 prot_A0A0A6YX78 [cytoplasm] => H+ [extracellular] + Bicarbonate [extracellular]. HCO3 equilibration reaction, extracellular (EC 4.2.1.1), encoded by Ca2. Rhea 10748, 10749; KEGG R00132, R10092; MetaNetX MNXR100482.
- CO2 [extracellular] + H2O [extracellular] + 1.07923e-05 prot_A1ECK8 [cytoplasm] => H+ [extracellular] + Bicarbonate [extracellular]. HCO3 equilibration reaction, extracellular (EC 4.2.1.1), encoded by Ca9. Rhea 10748, 10749; KEGG R00132, R10092; MetaNetX MNXR100482.
- CO2 [extracellular] + H2O [extracellular] + 0.116038 prot_D3Z4J8 [cytoplasm] => H+ [extracellular] + Bicarbonate [extracellular]. HCO3 equilibration reaction, extracellular (EC 4.2.1.1), encoded by Ca14. Rhea 10748, 10749; KEGG R00132, R10092; MetaNetX MNXR100482.
- CO2 [extracellular] + H2O [extracellular] + 8.96779e-06 prot_B1ARR4 [cytoplasm] => H+ [extracellular] + Bicarbonate [extracellular]. HCO3 equilibration reaction, extracellular (EC 4.2.1.1), encoded by Ca6. Rhea 10748, 10749; KEGG R00132, R10092; MetaNetX MNXR100482.
- CO2 [extracellular] + H2O [extracellular] + 2.91726e-06 prot_D3YYQ4 [cytoplasm] => H+ [extracellular] + Bicarbonate [extracellular]. HCO3 equilibration reaction, extracellular (EC 4.2.1.1), encoded by Ca1. Rhea 10748, 10749; KEGG R00132, R10092; MetaNetX MNXR100482.
- CO2 [extracellular] + H2O [extracellular] + 1.03703e-05 prot_Q3U3I1 [cytoplasm] => H+ [extracellular] + Bicarbonate [extracellular]. HCO3 equilibration reaction, extracellular (EC 4.2.1.1), encoded by Ca4. Rhea 10748, 10749; KEGG R00132, R10092; MetaNetX MNXR100482.
- CO2 [extracellular] + H2O [extracellular] + 6.98138e-06 prot_G3XA26 [cytoplasm] => H+ [extracellular] + Bicarbonate [extracellular]. HCO3 equilibration reaction, extracellular (EC 4.2.1.1), encoded by Ca7. Rhea 10748, 10749; KEGG R00132, R10092; MetaNetX MNXR100482.
- CO2 [extracellular] + H2O [extracellular] + 0.444712 prot_P28651 [cytoplasm] => H+ [extracellular] + Bicarbonate [extracellular]. HCO3 equilibration reaction, extracellular (EC 4.2.1.1), encoded by Ca8. Rhea 10748, 10749; KEGG R00132, R10092; MetaNetX MNXR100482.
- CO2 [mitochondrion] + H2O [mitochondrion] + 1.00686e-05 prot_P23589 [cytoplasm] => H+ [mitochondrion] + Bicarbonate [mitochondrion]. HCO3 equilibration reaction (EC 4.2.1.1), encoded by Ca5a. Rhea 10748, 10749; KEGG R00132, R10092; MetaNetX MNXR100482.
- CO2 [mitochondrion] + H2O [mitochondrion] + 1.08224e-05 prot_Q9QZA0 [cytoplasm] => H+ [mitochondrion] + Bicarbonate [mitochondrion]. HCO3 equilibration reaction (EC 4.2.1.1), encoded by Ca5b. Rhea 10748, 10749; KEGG R00132, R10092; MetaNetX MNXR100482.
- Carbonic Acid [extracellular] + 0.912804 prot_standard [cytoplasm] => H+ [extracellular] + Bicarbonate [extracellular]. HMR 5409, no gene assigned.
- Cocaine + H2O + 0.0774964 prot_Q6AW46 => Benzoate + Ecgoninium Methyl Ester + H+ in the cytoplasm. Carboxylesterase, encoded by Ces5a.
- Cocaine + H2O + 0.0474307 prot_G3UYS7 => Benzoate + Ecgoninium Methyl Ester + H+ in the cytoplasm. Carboxylesterase, encoded by Ces3b.
- Cocaine + H2O + 0.076471 prot_Q63880 => Benzoate + Ecgoninium Methyl Ester + H+ in the cytoplasm. Carboxylesterase, encoded by Ces3a.
- Cocaine + H2O + 0.00750454 prot_F6Z9B9 => Benzoate + Ecgoninium Methyl Ester + H+ in the cytoplasm. Carboxylesterase, encoded by Ces2h.
- Cocaine + H2O + 0.0746232 prot_Q8VCT4 => Benzoate + Ecgoninium Methyl Ester + H+ in the cytoplasm. Carboxylesterase, encoded by Ces1d.
- Retinyl Palmitate [extracellular] + H2O [extracellular] + 9.23823 prot_Q9CQC2 [cytoplasm] => H+ [extracellular] + Hexadecanoate (N-C16:0) [extracellular] + Retinol [extracellular]. HMR 9561, encoded by Clps.
- H+ + Oxaloacetate + 0.912804 prot_standard => CO2 + Pyruvate in the cytoplasm. Oxaloacetate decarboxylase (EC 1.1.1.38, 1.1.1.40, 4.1.1.3), no gene assigned. Rhea 15641, 15642; KEGG R00217; MetaNetX MNXR102097.
- 3'-Phosphoadenylyl Sulfate + P-Cresol + 27.6475 prot_D3Z2P8 => Adenosine 3,5-Bismonophosphate + P-Cresol Sulfate in the cytoplasm. P-Cresol Sulfate Formation from P-Cresol, encoded by Sult1a1.
- H2O + Triphosphate + 0.912804 prot_standard => H+ + Orthophosphate + Diphosphate in the cytoplasm. Inorganic triphosphatase (EC 3.6.1.25), no gene assigned. Rhea 14157, 14158; KEGG R00138; MetaNetX MNXR103069.
- H2O [endoplasmic_reticulum] + Diphosphate [endoplasmic_reticulum] + 0.0160607 prot_P35576 [cytoplasm] => H+ [endoplasmic_reticulum] + 2 Orthophosphate [endoplasmic_reticulum]. Inorganic diphosphatase, endoplasmic reticulum (EC 3.6.1.1), encoded by G6pc1. Rhea 24576, 24577; KEGG R00004; MetaNetX MNXR100808.
- H2O [endoplasmic_reticulum] + Diphosphate [endoplasmic_reticulum] + 0.0153897 prot_Q6NSQ9 [cytoplasm] => H+ [endoplasmic_reticulum] + 2 Orthophosphate [endoplasmic_reticulum]. Inorganic diphosphatase, endoplasmic reticulum (EC 3.6.1.1), encoded by G6pc3. Rhea 24576, 24577; KEGG R00004; MetaNetX MNXR100808.
- H2O [endoplasmic_reticulum] + Diphosphate [endoplasmic_reticulum] + 0.0161433 prot_Q9Z186 [cytoplasm] => H+ [endoplasmic_reticulum] + 2 Orthophosphate [endoplasmic_reticulum]. Inorganic diphosphatase, endoplasmic reticulum (EC 3.6.1.1), encoded by G6pc2. Rhea 24576, 24577; KEGG R00004; MetaNetX MNXR100808.
- H2O [nucleus] + Diphosphate [nucleus] + 0.912804 prot_standard [cytoplasm] => H+ [nucleus] + 2 Orthophosphate [nucleus]. Inorganic diphosphatase, nuclear (EC 3.6.1.1), no gene assigned. Rhea 24576, 24577; KEGG R00004; MetaNetX MNXR100808.
- Hydrogen Peroxide [lysosome] + Methanol [lysosome] + 25.4038 prot_A0A0A0MQL9 [cytoplasm] => Formaldehyde [lysosome] + 2 H2O [lysosome]. Peroxidase (multiple substrates) (EC 1.11.1.21, 1.11.1.6, 1.11.1.7), encoded by Mpo. Rhea 30691, 30692; KEGG R00602; MetaNetX MNXR103159.
- Galactan monomer 1, n-2 [extracellular] + H2O [extracellular] + 2031.14 prot_Q3TAW7 [cytoplasm] => D-Galactose [extracellular] + Galactan monomer 2, n-2 [extracellular]. galactan galactohydrolase (EC 3.2.1.23), encoded by Glb1. KEGG R01105; MetaNetX MNXR105471.
- D-Galactose [extracellular] + Glycerol [extracellular] + 0.00767555 prot_A2BDV6 [cytoplasm] => Galactosylglycerol [extracellular] + H2O [extracellular]. Galactosylglycerol galactohydrolase Galactose metabolism EC:3.2.1.22 EC:3.2.1.23 (reversible), encoded by Gla. KEGG R01104; MetaNetX MNXR100115.
- Galactosylglycerol [extracellular] + H2O [extracellular] + 0.00593589 prot_A2BDV6 [cytoplasm] => D-Galactose [extracellular] + Glycerol [extracellular]. Galactosylglycerol galactohydrolase Galactose metabolism EC:3.2.1.22 EC:3.2.1.23, encoded by Gla. KEGG R01104; MetaNetX MNXR100115.
- 2 Cyanosulfurous Acid Anion [extracellular] + 3 Hydrogen Peroxide [extracellular] + 0.481518 prot_A7M7R7 [cytoplasm] => 2 Cyanate [extracellular] + 2 H2O [extracellular] + 6 H+ [extracellular] + 2 Sulfite [extracellular]. Peroxidase, encoded by Lpo.
- 0.0001 Total fatty acid + ATP + CoA + 0.912804 prot_standard => R Total Coenzyme A + AMP + Diphosphate in the cytoplasm. R group phosphotase 1, no gene assigned. MetaNetX MNXR138817.
- R Total 2 Position + ATP + CoA + 0.912804 prot_standard => R Total 2 Coenzyme A + AMP + Diphosphate in the cytoplasm. R group phosphotase 2, no gene assigned. MetaNetX MNXR138817.
- R Total 3 Position + ATP + CoA + 0.912804 prot_standard => R Total 3 Coenzyme A + AMP + Diphosphate in the cytoplasm. R group phosphotase 3, no gene assigned. MetaNetX MNXR138817.
- H+ + NADPH + 0.812397 prot_A0A1W2P6U1 + Ubiquinone-10 => NADP+ + Ubiquinol-10 in the cytoplasm. Thioredoxin (ubiquinone 10) reductase (NADPH), encoded by Txnrd1. MetaNetX MNXR104922.
- H+ + NADH + 44.7517 prot_A0A1W2P6U1 + Ubiquinone-10 => NAD+ + Ubiquinol-10 in the cytoplasm. Thioredoxin (ubiquinone 10) reductase (NADH), encoded by Txnrd1. MetaNetX MNXR104923.
- 4 Iron (Fe2+) [extracellular] + 4 H+ [extracellular] + Oxygen [extracellular] + 3.28493 prot_G3UXD2 [cytoplasm] => 4 Iron (Fe3+) [extracellular] + 2 H2O [extracellular]. Fe(II):oxygen oxidoreductase Porphyrin and chlorophyll metabolism EC:1.16.3.1, encoded by Cp. Rhea 11148, 11149; KEGG R00078; MetaNetX MNXR99561.
- 4 Iron (Fe2+) [extracellular] + 4 H+ [extracellular] + Oxygen [extracellular] + 9.90044 prot_A0A1B0GR60 [cytoplasm] + 7.44114 prot_A0A494B9D4 [cytoplasm] + 3.28493 prot_G3UXD2 [cytoplasm] => 4 Iron (Fe3+) [extracellular] + 2 H2O [extracellular]. Fe(II):oxygen oxidoreductase Porphyrin and chlorophyll metabolism EC:1.16.3.1, encoded by Ftl1 and Fth1 and Cp. Rhea 11148, 11149; KEGG R00078; MetaNetX MNXR99561.
- 4 Iron (Fe2+) [extracellular] + 4 H+ [extracellular] + Oxygen [extracellular] + 14.9384 prot_Q9D5H4 [cytoplasm] => 4 Iron (Fe3+) [extracellular] + 2 H2O [extracellular]. Fe(II):oxygen oxidoreductase Porphyrin and chlorophyll metabolism EC:1.16.3.1, encoded by Ftmt. Rhea 11148, 11149; KEGG R00078; MetaNetX MNXR99561.
- Acetate + ATP + H+ + 0.00233082 prot_Q8C141 => Acetyl Adenylate + Diphosphate in the cytoplasm. Acetate:CoA ligase (AMP-forming) Pyruvate metabolism EC:6.2.1.1, encoded by Acss2. KEGG R00316; MetaNetX MNXR105307.
- Acetyl Adenylate + CoA + 0.628867 prot_Q8C141 => Acetyl Coenzyme A + AMP + H+ in the cytoplasm. Acetyl adenylate:CoA ligase (AMP-forming) Pyruvate metabolism EC:6.2.1.1, encoded by Acss2. KEGG R00236; MetaNetX MNXR105304.
- Acetyl Adenylate + CoA + 0.595205 prot_Q3TZ45 => Acetyl Coenzyme A + AMP + H+ in the cytoplasm. Acetyl adenylate:CoA ligase (AMP-forming) Pyruvate metabolism EC:6.2.1.1, encoded by Acss1. KEGG R00236; MetaNetX MNXR105304.
- Acetate + ATP + H+ + 0.00220606 prot_Q3TZ45 => Acetyl Adenylate + Diphosphate in the cytoplasm. Acetate:CoA ligase (AMP-forming) Pyruvate metabolism EC:6.2.1.1, encoded by Acss1. KEGG R00316; MetaNetX MNXR105307.
- Glycerol [mitochondrion] + NADP+ [mitochondrion] + 0.0694095 prot_P45376 [cytoplasm] => D-Glyceraldehyde [mitochondrion] + H+ [mitochondrion] + NADPH [mitochondrion]. Glycerol:NADP+ oxidoreductase Glycerolipid metabolism EC:1.1.1.72 EC:1.1.1.2 (EC 1.1.1.21, 1.1.1.372), encoded by Akr1b1. Rhea 23592, 23593; KEGG R01041; MetaNetX MNXR95711.
- D-Glyceraldehyde [mitochondrion] + H2O [mitochondrion] + NAD+ [mitochondrion] + 3.85825 prot_B1ATI0 [cytoplasm] => D-Glycerate [mitochondrion] + 2 H+ [mitochondrion] + NADH [mitochondrion]. D-Glyceraldehyde:NAD+ oxidoreductase Glycerolipid metabolism EC:1.2.1.3, encoded by Aldh3a2. Rhea 30783, 30784; KEGG R01752; MetaNetX MNXR100310.
- ATP [mitochondrion] + D-Glycerate [mitochondrion] + 0.0439167 prot_A0A0R4J1H2 [cytoplasm] => 3-Phospho-D-Glycerate [mitochondrion] + ADP [mitochondrion] + H+ [mitochondrion]. ATP:(R)-glycerate 3-phosphotransferase Glycine, serine and threonine metabolism EC:2.7.1.31, encoded by Glyctk. Rhea 23516, 23517; KEGG R01514; MetaNetX MNXR100328.
- D-Glyceraldehyde [mitochondrion] + H2O [mitochondrion] + NAD+ [mitochondrion] + 0.192043 prot_A0A0G2JF60 [cytoplasm] => D-Glycerate [mitochondrion] + 2 H+ [mitochondrion] + NADH [mitochondrion]. D-Glyceraldehyde:NAD+ oxidoreductase Glycerolipid metabolism EC:1.2.1.3, encoded by Aldh2. Rhea 30783, 30784; KEGG R01752; MetaNetX MNXR100310.
- D-Glyceraldehyde [mitochondrion] + H2O [mitochondrion] + NAD+ [mitochondrion] + 0.236844 prot_Q9CZS1 [cytoplasm] => D-Glycerate [mitochondrion] + 2 H+ [mitochondrion] + NADH [mitochondrion]. D-Glyceraldehyde:NAD+ oxidoreductase Glycerolipid metabolism EC:1.2.1.3, encoded by Aldh1b1. Rhea 30783, 30784; KEGG R01752; MetaNetX MNXR100310.
- D-Glyceraldehyde [mitochondrion] + H2O [mitochondrion] + NAD+ [mitochondrion] + 0.2203 prot_A7VL18 [cytoplasm] => D-Glycerate [mitochondrion] + 2 H+ [mitochondrion] + NADH [mitochondrion]. D-Glyceraldehyde:NAD+ oxidoreductase Glycerolipid metabolism EC:1.2.1.3, encoded by Aldh9a1. Rhea 30783, 30784; KEGG R01752; MetaNetX MNXR100310.
- D-Glyceraldehyde [mitochondrion] + H2O [mitochondrion] + NAD+ [mitochondrion] + 0.0135648 prot_E9Q1G1 [cytoplasm] => D-Glycerate [mitochondrion] + 2 H+ [mitochondrion] + NADH [mitochondrion]. D-Glyceraldehyde:NAD+ oxidoreductase Glycerolipid metabolism EC:1.2.1.3, encoded by Aldh7a1. Rhea 30783, 30784; KEGG R01752; MetaNetX MNXR100310.
- Glycerol [mitochondrion] + NADP+ [mitochondrion] + 16.619 prot_Q3UJW9 [cytoplasm] => D-Glyceraldehyde [mitochondrion] + H+ [mitochondrion] + NADPH [mitochondrion]. Glycerol:NADP+ oxidoreductase Glycerolipid metabolism EC:1.1.1.72 EC:1.1.1.2 (EC 1.1.1.21, 1.1.1.372), encoded by Akr1a1. Rhea 23592, 23593; KEGG R01041; MetaNetX MNXR95711.
- ATP + H+ + Propionate + 0.447072 prot_Q14DH7 => Propinol Adenylate + Diphosphate in the cytoplasm. Propanoate:CoA ligase (AMP-forming) Propanoate metabolism EC:6.2.1.1 EC:6.2.1.17, encoded by Acss3. MetaNetX MNXR143445.
- Propinol Adenylate + CoA + 0.594129 prot_Q14DH7 => AMP + H+ + Propanoyl Coenzyme A in the cytoplasm. Propinol Adenylate:Coa Ligase (AMP-Forming) Ec:6.2.1.17 Ec:6.2.1.1, encoded by Acss3.
- Propinol Adenylate + CoA + 0.628867 prot_Q8C141 => AMP + H+ + Propanoyl Coenzyme A in the cytoplasm. Propinol Adenylate:Coa Ligase (AMP-Forming) Ec:6.2.1.17 Ec:6.2.1.1, encoded by Acss2.
- Propinol Adenylate + CoA + 0.595205 prot_Q3TZ45 => AMP + H+ + Propanoyl Coenzyme A in the cytoplasm. Propinol Adenylate:Coa Ligase (AMP-Forming) Ec:6.2.1.17 Ec:6.2.1.1, encoded by Acss1.
- ATP + H+ + Propionate + 0.473212 prot_Q8C141 => Propinol Adenylate + Diphosphate in the cytoplasm. Propanoate:CoA ligase (AMP-forming) Propanoate metabolism EC:6.2.1.1 EC:6.2.1.17, encoded by Acss2. MetaNetX MNXR143445.
- ATP + H+ + Propionate + 0.447882 prot_Q3TZ45 => Propinol Adenylate + Diphosphate in the cytoplasm. Propanoate:CoA ligase (AMP-forming) Propanoate metabolism EC:6.2.1.1 EC:6.2.1.17, encoded by Acss1. MetaNetX MNXR143445.
- ATP [mitochondrion] + H+ [mitochondrion] + Propionate [mitochondrion] + 0.447072 prot_Q14DH7 [cytoplasm] => Propinol Adenylate [mitochondrion] + Diphosphate [mitochondrion]. Propanoate:CoA ligase (AMP-forming) Propanoate metabolism EC:6.2.1.1 EC:6.2.1.17, encoded by Acss3. MetaNetX MNXR143445.
- Propinol Adenylate [mitochondrion] + CoA [mitochondrion] + 0.594129 prot_Q14DH7 [cytoplasm] => AMP [mitochondrion] + H+ [mitochondrion] + Propanoyl Coenzyme A [mitochondrion]. Propinol Adenylate:Coa Ligase (AMP-Forming), encoded by Acss3.
- Propinol Adenylate [mitochondrion] + CoA [mitochondrion] + 0.628867 prot_Q8C141 [cytoplasm] => AMP [mitochondrion] + H+ [mitochondrion] + Propanoyl Coenzyme A [mitochondrion]. Propinol Adenylate:Coa Ligase (AMP-Forming), encoded by Acss2.
- Propinol Adenylate [mitochondrion] + CoA [mitochondrion] + 0.595205 prot_Q3TZ45 [cytoplasm] => AMP [mitochondrion] + H+ [mitochondrion] + Propanoyl Coenzyme A [mitochondrion]. Propinol Adenylate:Coa Ligase (AMP-Forming), encoded by Acss1.
- ATP [mitochondrion] + H+ [mitochondrion] + Propionate [mitochondrion] + 0.473212 prot_Q8C141 [cytoplasm] => Propinol Adenylate [mitochondrion] + Diphosphate [mitochondrion]. Propanoate:CoA ligase (AMP-forming) Propanoate metabolism EC:6.2.1.1 EC:6.2.1.17, encoded by Acss2. MetaNetX MNXR143445.
- ATP [mitochondrion] + H+ [mitochondrion] + Propionate [mitochondrion] + 0.447882 prot_Q3TZ45 [cytoplasm] => Propinol Adenylate [mitochondrion] + Diphosphate [mitochondrion]. Propanoate:CoA ligase (AMP-forming) Propanoate metabolism EC:6.2.1.1 EC:6.2.1.17, encoded by Acss1. MetaNetX MNXR143445.
- Lactose-6P [extracellular] + H2O [extracellular] + 2031.14 prot_Q3TAW7 [cytoplasm] => Lactose [extracellular] + Orthophosphate [extracellular]. Lactose 6-phosphate galactohydrolase Galactose metabolism EC:3.2.1.23, encoded by Glb1. MetaNetX MNXR105332.
- H+ [mitochondrion] + Lipoamide [mitochondrion] + 0.343602 prot_P35486 [cytoplasm] + 0.309466 prot_Q9D051 [cytoplasm] + Pyruvate [mitochondrion] => S-Acetyldihydrolipoamide [mitochondrion] + CO2 [mitochondrion]. Pyruvate:[dihydrolipoyllysine-residue acetyltransferase]-lipoyllysine 2-oxidoreductase (decarboxylating, acceptor-acetylating) EC:1.2.4.1, encoded by Pdha1 and Pdhb. MetaNetX MNXR102427.
- S-Acetyldihydrolipoamide [mitochondrion] + CoA [mitochondrion] + 7.86366 prot_Q8BMF4 [cytoplasm] => Acetyl Coenzyme A [mitochondrion] + Dihydrolipoamide [mitochondrion]. Acetyl-CoA:enzyme N6-(dihydrolipoyl)lysine S-acetyltransferase Glycolysis / Gluconeogenesis / Alanine and aspartate metabolism / Pyruvate metabolism EC:2.3.1.12 (EC 2.3.1.168), encoded by Dlat. MetaNetX MNXR102430.
- H+ [mitochondrion] + Lipoamide [mitochondrion] + 0.17252 prot_P35487 [cytoplasm] + Pyruvate [mitochondrion] => S-Acetyldihydrolipoamide [mitochondrion] + CO2 [mitochondrion]. Pyruvate:[dihydrolipoyllysine-residue acetyltransferase]-lipoyllysine 2-oxidoreductase (decarboxylating, acceptor-acetylating) EC:1.2.4.1, encoded by Pdha2. MetaNetX MNXR102427.
- 3-Methyl-2-Oxobutanoate [mitochondrion] + H+ [mitochondrion] + Lipoamide [mitochondrion] + 0.3263 prot_A0A0U1RPK5 [cytoplasm] + 0.442553 prot_D3Z7E7 [cytoplasm] + 1.26714 prot_Q6P3A8 [cytoplasm] => S-(2-Methylpropanoyl)-Dihydrolipoamide [mitochondrion] + CO2 [mitochondrion]. 3-methyl-2-oxobutanoate:[dihydrolipoyllysine-residue (2-methylpropanoyl)transferase] lipoyllysine 2-oxidoreductase (decarboxylating, acceptor-2-methylpropanoylating) EC:1.2.4.4, encoded by Bckdha and Bckdhb and Tmem91. MetaNetX MNXR94910.
- 4-Methyl-2-Oxopentanoate [mitochondrion] + H+ [mitochondrion] + Lipoamide [mitochondrion] + 0.3263 prot_A0A0U1RPK5 [cytoplasm] + 0.442553 prot_D3Z7E7 [cytoplasm] + 1.26714 prot_Q6P3A8 [cytoplasm] => S-(3-Methylbutanoyl)-Dihydrolipoamide [mitochondrion] + CO2 [mitochondrion]. 4-methyl-2-oxopentanoate:[dihydrolipoyllysine-residue (2-methylpropanoyl)transferase] lipoyllysine 2-oxidoreductase (decarboxylating, acceptor-2-methylpropanoylating) EC:1.2.4.4, encoded by Bckdha and Bckdhb and Tmem91. MetaNetX MNXR95029.
- S-(3-Methylbutanoyl)-Dihydrolipoamide [mitochondrion] + CoA [mitochondrion] + 4.31559 prot_Q7TND9 [cytoplasm] => Dihydrolipoamide [mitochondrion] + Isovaleryl Coenzyme A [mitochondrion]. 3-methylbutanoyl-CoA:enzyme N6-(dihydrolipoyl)lysine S-(3-methylbutanoyl)transferase Valine, leucine and isoleucine degradation EC:2.3.1.168, encoded by Dbt. MetaNetX MNXR97452.
- H2O [extracellular] + Isomaltose, Brachiose [extracellular] + 1.63941 prot_P31240 [cytoplasm] => 2 D-Glucose [extracellular]. Isomaltose 6-Alpha-D-Glucanohydrolase, encoded by Sis. Closed in the default model.
- 2-Oxoadipate [mitochondrion] + H+ [mitochondrion] + Lipoamide [mitochondrion] + 23.6167 prot_Q60597 [cytoplasm] => S-Glutaryldihydrolipoamide [mitochondrion] + CO2 [mitochondrion]. 2-Oxoadipate:lipoamde 2-oxidoreductase(decarboxylating and acceptor-succinylating) Lysine degradation EC:1.2.4.2, encoded by Ogdh. MetaNetX MNXR102246.
- S-Glutaryldihydrolipoamide [mitochondrion] + CoA [mitochondrion] + 4.64507 prot_A0A1Y7VN44 [cytoplasm] => Dihydrolipoamide [mitochondrion] + Glutaryl Coenzyme A [mitochondrion]. Glutaryl-CoA:dihydrolipoamide S-succinyltransferase Lysine degradation EC:2.3.1.61, encoded by Dlst. MetaNetX MNXR100213.
- H2O [mitochondrion] + NAD+ [mitochondrion] + Phenylacetaldehyde [mitochondrion] + 0.394003 prot_Q3TX25 [cytoplasm] => 2 H+ [mitochondrion] + NADH [mitochondrion] + Phenylacetate [mitochondrion]. Phenylacetaldehyde:NAD+ oxidoreductase Phenylalanine metabolism / Styrene degradation EC:1.2.1.5 EC:1.2.1.39, encoded by Aldh3b1. Rhea 21392, 21393; KEGG R02536; MetaNetX MNXR95743.
- H2O [mitochondrion] + NAD+ [mitochondrion] + Phenylacetaldehyde [mitochondrion] + 0.306871 prot_B7ZN13 [cytoplasm] => 2 H+ [mitochondrion] + NADH [mitochondrion] + Phenylacetate [mitochondrion]. Phenylacetaldehyde:NAD+ oxidoreductase Phenylalanine metabolism / Styrene degradation EC:1.2.1.5 EC:1.2.1.39, encoded by Aldh3a1. Rhea 21392, 21393; KEGG R02536; MetaNetX MNXR95743.
- H2O [mitochondrion] + NAD+ [mitochondrion] + Phenylacetaldehyde [mitochondrion] + 0.21988 prot_A0A087WS45 [cytoplasm] => 2 H+ [mitochondrion] + NADH [mitochondrion] + Phenylacetate [mitochondrion]. Phenylacetaldehyde:NAD+ oxidoreductase Phenylalanine metabolism / Styrene degradation EC:1.2.1.5 EC:1.2.1.39, encoded by Aldh3b3. Rhea 21392, 21393; KEGG R02536; MetaNetX MNXR95743.
- H2O [mitochondrion] + NAD+ [mitochondrion] + Phenylacetaldehyde [mitochondrion] + 0.29435 prot_E9Q3E1 [cytoplasm] => 2 H+ [mitochondrion] + NADH [mitochondrion] + Phenylacetate [mitochondrion]. Phenylacetaldehyde:NAD+ oxidoreductase Phenylalanine metabolism / Styrene degradation EC:1.2.1.5 EC:1.2.1.39, encoded by Aldh3b2. Rhea 21392, 21393; KEGG R02536; MetaNetX MNXR95743.
- H2O [mitochondrion] + NAD+ [mitochondrion] + Phenylacetaldehyde [mitochondrion] + 3.24983 prot_Q3UIA4 [cytoplasm] => 2 H+ [mitochondrion] + NADH [mitochondrion] + Phenylacetate [mitochondrion]. Phenylacetaldehyde:NAD+ oxidoreductase Phenylalanine metabolism / Styrene degradation EC:1.2.1.5 EC:1.2.1.39, encoded by Aldh1a3. Rhea 21392, 21393; KEGG R02536; MetaNetX MNXR95743.
- H2O [mitochondrion] + NADP+ [mitochondrion] + Phenylacetaldehyde [mitochondrion] + 0.394003 prot_Q3TX25 [cytoplasm] => 2 H+ [mitochondrion] + NADPH [mitochondrion] + Phenylacetate [mitochondrion]. Aldehyde:NADP+ oxidoreductase Phenylalanine metabolism EC:1.2.1.5 (EC 1.2.1.19), encoded by Aldh3b1. KEGG R02537; MetaNetX MNXR95742.
- H2O [mitochondrion] + NADP+ [mitochondrion] + Phenylacetaldehyde [mitochondrion] + 0.306871 prot_B7ZN13 [cytoplasm] => 2 H+ [mitochondrion] + NADPH [mitochondrion] + Phenylacetate [mitochondrion]. Aldehyde:NADP+ oxidoreductase Phenylalanine metabolism EC:1.2.1.5 (EC 1.2.1.19), encoded by Aldh3a1. KEGG R02537; MetaNetX MNXR95742.
- H2O [mitochondrion] + NADP+ [mitochondrion] + Phenylacetaldehyde [mitochondrion] + 0.21988 prot_A0A087WS45 [cytoplasm] => 2 H+ [mitochondrion] + NADPH [mitochondrion] + Phenylacetate [mitochondrion]. Aldehyde:NADP+ oxidoreductase Phenylalanine metabolism EC:1.2.1.5 (EC 1.2.1.19), encoded by Aldh3b3. KEGG R02537; MetaNetX MNXR95742.
- H2O [mitochondrion] + NADP+ [mitochondrion] + Phenylacetaldehyde [mitochondrion] + 0.29435 prot_E9Q3E1 [cytoplasm] => 2 H+ [mitochondrion] + NADPH [mitochondrion] + Phenylacetate [mitochondrion]. Aldehyde:NADP+ oxidoreductase Phenylalanine metabolism EC:1.2.1.5 (EC 1.2.1.19), encoded by Aldh3b2. KEGG R02537; MetaNetX MNXR95742.
- H2O [mitochondrion] + NADP+ [mitochondrion] + Phenylacetaldehyde [mitochondrion] + 3.24983 prot_Q3UIA4 [cytoplasm] => 2 H+ [mitochondrion] + NADPH [mitochondrion] + Phenylacetate [mitochondrion]. Aldehyde:NADP+ oxidoreductase Phenylalanine metabolism EC:1.2.1.5 (EC 1.2.1.19), encoded by Aldh1a3. KEGG R02537; MetaNetX MNXR95742.
- L-3-Cyanoalanine [extracellular] + L-Glutamate [extracellular] + H+ [extracellular] + 0.00155933 prot_A0A087WNR3 [cytoplasm] => Gamma-Glutamyl-Beta-Cyanoalanine [extracellular] + H2O [extracellular]. (5-Glutamyl)-peptide:amino-acid 5-glutamyltransferase Cyanoamino acid metabolism EC:2.3.2.2, encoded by Ggt5. KEGG R03970; MetaNetX MNXR105361.
- L-3-Cyanoalanine [extracellular] + L-Glutamate [extracellular] + H+ [extracellular] + 0.0893423 prot_D3YVX1 [cytoplasm] => Gamma-Glutamyl-Beta-Cyanoalanine [extracellular] + H2O [extracellular]. (5-Glutamyl)-peptide:amino-acid 5-glutamyltransferase Cyanoamino acid metabolism EC:2.3.2.2, encoded by Ggt1. KEGG R03970; MetaNetX MNXR105361.
- L-3-Cyanoalanine [extracellular] + L-Glutamate [extracellular] + H+ [extracellular] + 1.41456 prot_A2AQN2 [cytoplasm] => Gamma-Glutamyl-Beta-Cyanoalanine [extracellular] + H2O [extracellular]. (5-Glutamyl)-peptide:amino-acid 5-glutamyltransferase Cyanoamino acid metabolism EC:2.3.2.2, encoded by Ggt7. KEGG R03970; MetaNetX MNXR105361.
- L-3-Cyanoalanine [extracellular] + L-Glutamate [extracellular] + H+ [extracellular] + 0.270517 prot_A7DTG9 [cytoplasm] => Gamma-Glutamyl-Beta-Cyanoalanine [extracellular] + H2O [extracellular]. (5-Glutamyl)-peptide:amino-acid 5-glutamyltransferase Cyanoamino acid metabolism EC:2.3.2.2, encoded by Ggt6. KEGG R03970; MetaNetX MNXR105361.
- L-3-Cyanoalanine [extracellular] + L-Glutamate [extracellular] + H+ [extracellular] + 0.00155933 prot_A0A087WNR3 [cytoplasm] => Gamma-Glutamyl-Beta-Cyanoalanine [extracellular] + H2O [extracellular]. (5-Glutamyl)-peptide:amino-acid 5-glutamyltransferase Cyanoamino acid metabolism EC:2.3.2.2, encoded by Ggt5. KEGG R03970; MetaNetX MNXR105361.
- L-3-Cyanoalanine [extracellular] + L-Glutamate [extracellular] + H+ [extracellular] + 0.0893423 prot_D3YVX1 [cytoplasm] => Gamma-Glutamyl-Beta-Cyanoalanine [extracellular] + H2O [extracellular]. (5-Glutamyl)-peptide:amino-acid 5-glutamyltransferase Cyanoamino acid metabolism EC:2.3.2.2, encoded by Ggt1. KEGG R03970; MetaNetX MNXR105361.
- L-3-Cyanoalanine [extracellular] + L-Glutamate [extracellular] + H+ [extracellular] + 1.41456 prot_A2AQN2 [cytoplasm] => Gamma-Glutamyl-Beta-Cyanoalanine [extracellular] + H2O [extracellular]. (5-Glutamyl)-peptide:amino-acid 5-glutamyltransferase Cyanoamino acid metabolism EC:2.3.2.2, encoded by Ggt7. KEGG R03970; MetaNetX MNXR105361.
- L-3-Cyanoalanine [extracellular] + L-Glutamate [extracellular] + H+ [extracellular] + 0.0649357 prot_A7DTG9 [cytoplasm] + 0.0893423 prot_D3YVX1 [cytoplasm] => Gamma-Glutamyl-Beta-Cyanoalanine [extracellular] + H2O [extracellular]. (5-Glutamyl)-peptide:amino-acid 5-glutamyltransferase Cyanoamino acid metabolism EC:2.3.2.2, encoded by Ggt6 and Ggt1. KEGG R03970; MetaNetX MNXR105361.
- L-3-Cyanoalanine [extracellular] + L-Glutamate [extracellular] + 2 H+ [extracellular] + 0.00155933 prot_A0A087WNR3 [cytoplasm] => Gamma-Glutamyl-3-Aminopropiononitrile [extracellular] + CO2 [extracellular] + H2O [extracellular]. (5-Glutamyl)-Peptide:Amino-Acid 5-Glutamyltransferase Cyanoamino Acid Metabolism, encoded by Ggt5.
- L-3-Cyanoalanine [extracellular] + L-Glutamate [extracellular] + 2 H+ [extracellular] + 0.0893423 prot_D3YVX1 [cytoplasm] => Gamma-Glutamyl-3-Aminopropiononitrile [extracellular] + CO2 [extracellular] + H2O [extracellular]. (5-Glutamyl)-Peptide:Amino-Acid 5-Glutamyltransferase Cyanoamino Acid Metabolism, encoded by Ggt1.
- L-3-Cyanoalanine [extracellular] + L-Glutamate [extracellular] + 2 H+ [extracellular] + 1.41456 prot_A2AQN2 [cytoplasm] => Gamma-Glutamyl-3-Aminopropiononitrile [extracellular] + CO2 [extracellular] + H2O [extracellular]. (5-Glutamyl)-Peptide:Amino-Acid 5-Glutamyltransferase Cyanoamino Acid Metabolism, encoded by Ggt7.
- L-3-Cyanoalanine [extracellular] + L-Glutamate [extracellular] + 2 H+ [extracellular] + 0.270517 prot_A7DTG9 [cytoplasm] => Gamma-Glutamyl-3-Aminopropiononitrile [extracellular] + CO2 [extracellular] + H2O [extracellular]. (5-Glutamyl)-Peptide:Amino-Acid 5-Glutamyltransferase Cyanoamino Acid Metabolism, encoded by Ggt6.
- L-3-Cyanoalanine [extracellular] + L-Glutamate [extracellular] + 2 H+ [extracellular] + 0.00155933 prot_A0A087WNR3 [cytoplasm] => Gamma-Glutamyl-3-Aminopropiononitrile [extracellular] + CO2 [extracellular] + H2O [extracellular]. (5-Glutamyl)-Peptide:Amino-Acid 5-Glutamyltransferase Cyanoamino Acid Metabolism, encoded by Ggt5.
- L-3-Cyanoalanine [extracellular] + L-Glutamate [extracellular] + 2 H+ [extracellular] + 0.0893423 prot_D3YVX1 [cytoplasm] => Gamma-Glutamyl-3-Aminopropiononitrile [extracellular] + CO2 [extracellular] + H2O [extracellular]. (5-Glutamyl)-Peptide:Amino-Acid 5-Glutamyltransferase Cyanoamino Acid Metabolism, encoded by Ggt1.
- L-3-Cyanoalanine [extracellular] + L-Glutamate [extracellular] + 2 H+ [extracellular] + 1.41456 prot_A2AQN2 [cytoplasm] => Gamma-Glutamyl-3-Aminopropiononitrile [extracellular] + CO2 [extracellular] + H2O [extracellular]. (5-Glutamyl)-Peptide:Amino-Acid 5-Glutamyltransferase Cyanoamino Acid Metabolism, encoded by Ggt7.
- L-3-Cyanoalanine [extracellular] + L-Glutamate [extracellular] + 2 H+ [extracellular] + 0.0649357 prot_A7DTG9 [cytoplasm] + 0.0893423 prot_D3YVX1 [cytoplasm] => Gamma-Glutamyl-3-Aminopropiononitrile [extracellular] + CO2 [extracellular] + H2O [extracellular]. (5-Glutamyl)-Peptide:Amino-Acid 5-Glutamyltransferase Cyanoamino Acid Metabolism, encoded by Ggt6 and Ggt1.
- 3-Methyl-2-Oxopentanoate [mitochondrion] + H+ [mitochondrion] + Lipoamide [mitochondrion] + 0.3263 prot_A0A0U1RPK5 [cytoplasm] + 0.442553 prot_D3Z7E7 [cytoplasm] + 1.26714 prot_Q6P3A8 [cytoplasm] => S-(2-Methylbutanoyl)-Dihydrolipoamide [mitochondrion] + CO2 [mitochondrion]. (S)-3-Methyl-2-oxopentanoate:[dihydrolipoyllysine-residue (2-methylpropanoyl)transferase] lipoyllysine 2-oxidoreductase (decarboxylating, acceptor-2-methylpropanoylating) EC:1.2.4.4, encoded by Bckdha and Bckdhb and Tmem91. MetaNetX MNXR94911.